KBase model GCF_000013365.1: Ubiquinone and other terpenoid-quinone biosynthesis
Organism: Rhodopseudomonas palustris HaA2
13 reactions and 11 genes.
The model file names no subsystems; reactions are grouped by the subsystem or pathway that their identifiers have in BiGG, VMH, KEGG or MetaCyc, so a group may be only a fragment of its pathway.

reaction | equation | compartment | EC | gene rule | PMID
rxn05034_c0: solanesyl-diphosphate:4-hydroxybenzoate nonaprenyltransferase | 4-Hydroxybenzoate + Solanesyl diphosphate <=> PPi + H+ + Nonaprenyl-4-hydroxybenzoate | cytosol | 2.5.1.39 | RPB_RS09310 | -
rxn00527_c0: L-Tyrosine:2-oxoglutarate aminotransferase | 2-Oxoglutarate + L-Tyrosine <=> L-Glutamate + p-hydroxyphenylpyruvate | cytosol | 2.6.1.1, 2.6.1.5, 2.6.1.57 | (RPB_RS14965 and RPB_RS06545 and RPB_RS00680 and RPB_RS07520) or RPB_RS21430 | -
rxn03893_c0: all-trans-octaprenyl-diphosphate:4-hydroxybenzoate 3-octaprenyltransferase | 4-Hydroxybenzoate + Farnesylfarnesylgeraniol => PPi + H+ + 3-Octaprenyl-4-hydroxybenzoate | cytosol | 2.5.1.-, 2.5.1.39 | RPB_RS09310 | -
rxn03393_c0: 3-octaprenyl-4-hydroxybenzoate carboxy-lyase | H+ + 3-Octaprenyl-4-hydroxybenzoate => CO2 + 2-Octaprenylphenol | cytosol | 4.1.1.- | RPB_RS22560 or RPB_RS22565 | -
rxn03394_c0: rxn03394 | NADPH + O2 + H+ + 2-Octaprenylphenol => H2O + NADP + 2-Octaprenyl-6-hydroxyphenol | cytosol | 1.14.13.- | RPB_RS03160 | -
rxn03395_c0: S-adenosyl-L-methionine:3-(all-trans-octaprenyl)benzene-1,2-diol 2-O-methyltransferase | S-Adenosyl-L-methionine + 2-Octaprenyl-6-hydroxyphenol <=> S-Adenosyl-homocysteine + H+ + 2-Octaprenyl-6-methoxyphenol | cytosol | 2.1.1.222 | RPB_RS00395 | -
rxn11946_c0: 3-demethylubiquinone-9 3-o-methyltransferase | S-Adenosyl-L-methionine + 2-Octaprenyl-3-methyl-5-hydroxy-6-methoxy-1,4-benzoquinone <=> S-Adenosyl-homocysteine + H+ + Ubiquinone-8 | cytosol | 2.1.1.64 | RPB_RS00395 | -
rxn01258_c0: Chorismate hydroxymutase | Chorismate => Isochorismate | cytosol | 5.4.4.2, 5.4.99.6 | - | -
rxn03397_c0 | S-Adenosyl-L-methionine + 2-Octaprenyl-6-methoxy-1,4-benzoquinone => S-Adenosyl-homocysteine + H+ + 2-Octaprenyl-3-methyl-6-methoxy-1,4-benzoquinone | cytosol | 2.1.1.201 | - | -
rxn04139_c0: 2-Octaprenyl-3-methyl-6-methoxy-1,4-benzoquinone ,NADPH2:oxygen oxidoreductase | NADPH + O2 + H+ + 2-Octaprenyl-3-methyl-6-methoxy-1,4-benzoquinone => H2O + NADP + 2-Octaprenyl-3-methyl-5-hydroxy-6-methoxy-1,4-benzoquinone | cytosol | 1.14.13.- | RPB_RS01875 | -
rxn02832_c0: (1R,6R)-6-hydroxy-2-succinylcyclohexa-2,4-diene-1-carboxylate hydrolyase (2-succinylbenzoate-forming) | SHCHC => H2O + Succinylbenzoate | cytosol | 4.2.1.113 | - | -
rxn02831_c0: O-Succinylbenzoate:CoA ligase (AMP-forming) | ATP + CoA + Succinylbenzoate => PPi + AMP + H+ + Succinylbenzoyl-CoA | cytosol | 6.2.1.26 | - | -
rxn02898_c0: O-Succinylbenzoyl-CoA 1,4-dihydroxy-2-naphthoate-lyase | Succinylbenzoyl-CoA => CoA + 1-4-Dihydroxy-2-naphthoate | cytosol | 4.1.3.36 | - | -

Genes: RPB_RS00395, RPB_RS09310, RPB_RS14965, RPB_RS06545, RPB_RS00680, RPB_RS07520, RPB_RS21430, RPB_RS01875, RPB_RS22560, RPB_RS22565, RPB_RS03160